One subsystem of Path2Models BMID000000140960, a genome-scale metabolic model of Streptococcus pneumoniae serotype 19F (strain G54): 2 reactions and 2 genes.
The model assigns no subsystems; reactions are grouped by the KEGG pathway of their KEGG reaction, so a group may be only a fragment of its pathway. Arrows are two-way because the pipeline did not curate directions.

1. ATP:D-glucose 6-phosphotransferase, EC 2.7.1.1, 2.7.1.2
   H(+) + beta-D-glucose 6-phosphate(2-) + ADP <-> ATP + D-glucopyranose  (intracellular)
   Genes: SPG_0609
   KEGG R00299

2. FMNH2:NADP+ oxidoreductase, EC 1.5.1.-, 1.5.1.29, 1.5.1.38, 1.5.1.39
   2 H(+) + flavin mononucleotide + NADPH <-> FMNH2 + NADP(+)  (intracellular)
   Genes: MetaCyc_GCA3_1471_MONOMER
   KEGG R05706

Subsystem: Butirosin and neomycin biosynthesis